One subsystem of AGORA2 Enterococcus faecalis TX0411, a genome-scale metabolic model of Enterococcus faecalis TX0411, version 2.01: 4 reactions and 7 genes.

1. Adenine Phosphoribosyltransferase, EC 2.4.2.7, 2.4.2.8
   Adenine + 5-Phospho-alpha-D-ribose 1-diphosphate -> AMP + Diphosphate  (cytosol)
   Genes: WP_002357441.1 or HMPREF9509_RS14285

2. Guanine Phosphoribosyltransferase, EC 2.4.2.22, 2.4.2.7, 2.4.2.8
   Guanine + 5-Phospho-alpha-D-ribose 1-diphosphate -> GMP + Diphosphate  (cytosol)
   Genes: HMPREF9509_RS06185

3. Hypoxanthine Phosphoribosyltransferase (Hypoxanthine), EC 2.4.2.8
   Hypoxanthine + 5-Phospho-alpha-D-ribose 1-diphosphate -> IMP + Diphosphate  (cytosol)
   Genes: HMPREF9509_RS06185

4. uracil phosphoribosyltransferase, EC 2.4.2.9
   5-Phospho-alpha-D-ribose 1-diphosphate + uracil -> Diphosphate + UMP  (cytosol)
   Genes: HMPREF9509_RS14125 and (WP_002356624.1 or WP_002355212.1 or HMPREF9509_RS07370 or HMPREF9509_RS14125)

Subsystem: Nucleotide salvage pathway